One subsystem of AGORA2 Streptococcus pneumoniae 357, a genome-scale metabolic model of Streptococcus pneumoniae 357, version 2.01: 6 reactions and 4 genes.

1. L-arabinitol:NADP oxidoreductase, EC 1.1.1.21
   L-arabinitol + NADP+ ⇌ L-arabinose + H+ + NADPH  (cytosol)
   Genes: C944_RS20230

2. L-arabinose isomerase, EC 5.3.1.4
   L-arabinose ⇌ L-Ribulose  (cytosol)

3. 2-dehydro-3-deoxygluconokinase, EC 2.7.1.178, 2.7.1.45
   2-Dehydro-3-deoxy-D-gluconate + ATP → 2-Dehydro-3-deoxy-D-gluconate 6-phosphate + ADP + H+  (cytosol)
   Genes: C944_RS18075

4. L-ribulose-5-phosphate 3-epimerase, EC 5.1.3.22, 5.-.-.-
   L-Ribulose 5-phosphate ⇌ L-Xylulose 5-phosphate  (cytosol)
   Genes: 1238422.3.704_38.peg

5. L-ribulose-phosphate 4-epimerase, EC 5.1.3.4
   L-Ribulose 5-phosphate ⇌ D-xylulose 5-phosphate(2-)  (cytosol)
   Genes: C944_RS17190

6. xylose isomerase, EC 5.3.1.5
   aldehydo-D-xylose ⇌ D-xylulose  (cytosol)

Genes: C944_RS20230, C944_RS18075, 1238422.3.704_38.peg, C944_RS17190

Subsystem: Pentose and glucuronate interconversions